A KEGG organism pathway
Organism: Blattabacterium sp. (Blaberus giganteus) (Prokaryotes > Bacteria > Bacteroidota > Blattabacterium)
Projected from a reference pathway through KEGG orthologs, so not all of it need apply to this organism.

Reaction sequence 1:
1. UMP <=> UDP. ATP + UMP <=> ADP + UDP (R00158, EC 2.7.4.22). Catalysed by uridylate kinase: pyrH (BGIGA_506).
2. UDP <=> UTP. ATP + UDP <=> ADP + UTP (R00156, EC 2.7.4.6). Catalysed by nucleoside-diphosphate kinase: ndk (BGIGA_183).
3. UTP => CTP. ATP + UTP + Ammonia <=> ADP + Orthophosphate + CTP (R00571, EC 6.3.4.2). Catalysed by CTP synthase: pyrG (BGIGA_408). Alternatively: ATP + UTP + L-Glutamine + H2O <=> ADP + Orthophosphate + CTP + L-Glutamate (R00573, EC 6.3.4.2). Catalysed by CTP synthase: pyrG.
4. CTP <=> CDP. ATP + CDP <=> ADP + CTP (R00570, EC 2.7.4.6). Catalysed by nucleoside-diphosphate kinase: ndk.

Reaction sequence 2:
1. ADP => dADP. dADP + Thioredoxin disulfide + H2O <=> Thioredoxin + ADP (R02017, EC 1.17.4.1). Catalysed by ribonucleoside-diphosphate reductase alpha chain: nrdA (BGIGA_323); ribonucleoside-diphosphate reductase beta chain: nrdF (BGIGA_p004).
2. dADP => dATP. ATP + dADP <=> ADP + dATP (R01137, EC 2.7.4.6). Catalysed by nucleoside-diphosphate kinase: ndk.
3. New starting compound: GDP => dGDP. dGDP + Thioredoxin disulfide + H2O <=> GDP + Thioredoxin (R02019, EC 1.17.4.1). Catalysed by ribonucleoside-diphosphate reductase alpha chain: nrdA; ribonucleoside-diphosphate reductase beta chain: nrdF.
4. dGDP => dGTP. ATP + dGDP <=> ADP + dGTP (R01857, EC 2.7.4.6). Catalysed by nucleoside-diphosphate kinase: ndk.
5. New starting compound: CDP => dCDP. dCDP + Thioredoxin disulfide + H2O <=> Thioredoxin + CDP (R02024, EC 1.17.4.1). Catalysed by ribonucleoside-diphosphate reductase alpha chain: nrdA; ribonucleoside-diphosphate reductase beta chain: nrdF.
6. dCDP <=> dCTP. ATP + dCDP <=> ADP + dCTP (R02326, EC 2.7.4.6). Catalysed by nucleoside-diphosphate kinase: ndk.
7. New starting compound: UDP => dUDP. dUDP + Thioredoxin disulfide + H2O <=> Thioredoxin + UDP (R02018, EC 1.17.4.1). Catalysed by ribonucleoside-diphosphate reductase alpha chain: nrdA; ribonucleoside-diphosphate reductase beta chain: nrdF.
8. dUDP <=> dUTP. ATP + dUDP <=> ADP + dUTP (R02331, EC 2.7.4.6). Catalysed by nucleoside-diphosphate kinase: ndk.

Reaction sequence 3 (genes listed for only part of it):
1. UDP => dUDP. Reaction R02018 (nrdA, nrdF), as in step 7 of reaction sequence 2.
2. dUDP <=> dUTP. Reaction R02331 (ndk), as in step 8 of reaction sequence 2.
3. dUTP => dUMP. dUTP + H2O <=> dUMP + Diphosphate (R02100, EC 3.6.1.23). Catalysed by dUTP diphosphatase: dut (BGIGA_p001).
4. dUMP => dTMP. dUMP + 5,10-Methylenetetrahydrofolate <=> Dihydrofolate + dTMP (R02101, EC 2.1.1.45). Catalysed by thymidylate synthase: thyA (BGIGA_138).
5. dTMP => dTDP. Reaction R02094. No gene is listed for this step.
6. dTDP <=> dTTP. ATP + dTDP <=> ADP + dTTP (R02093, EC 2.7.4.6). Catalysed by nucleoside-diphosphate kinase: ndk.

Further reactions:
L-Glutamine => Carbamoyl phosphate. 2 ATP + L-Glutamine + HCO3- + H2O <=> 2 ADP + Orthophosphate + L-Glutamate + Carbamoyl phosphate (R00575, EC 6.3.5.5). Catalysed by carbamoyl-phosphate synthase large subunit: carB (BGIGA_316); carbamoyl-phosphate synthase small subunit: carA (BGIGA_317).
(S)-Dihydroorotate <=> Orotate. (S)-Dihydroorotate + Fumarate <=> Orotate + Succinate (R01867, EC 1.3.98.1). Catalysed by dihydroorotate dehydrogenase (fumarate): pyrD (BGIGA_124).
Orotate + 5-Phospho-alpha-D-ribose 1-diphosphate <=> Orotidine 5'-phosphate. Orotidine 5'-phosphate + Diphosphate <=> Orotate + 5-Phospho-alpha-D-ribose 1-diphosphate (R01870, EC 2.4.2.10). Catalysed by uridine monophosphate synthetase: pyrF (BGIGA_125).
Orotidine 5'-phosphate => UMP. Orotidine 5'-phosphate <=> UMP + CO2 (R00965, EC 4.1.1.23). Catalysed by uridine monophosphate synthetase: pyrF.
UMP => Uridine. UMP + H2O <=> Uridine + Orthophosphate (R00963, EC 3.1.3.5). Catalysed by 5'/3'-nucleotidase: surE (BGIGA_146).
dUMP => Deoxyuridine. dUMP + H2O <=> Deoxyuridine + Orthophosphate (R02102, EC 3.1.3.5). Catalysed by 5'/3'-nucleotidase: surE.
dTMP => Thymidine. dTMP + H2O <=> Thymidine + Orthophosphate (R01569, EC 3.1.3.5). Catalysed by 5'/3'-nucleotidase: surE.
Cytosine => Uracil. Cytosine + H2O <=> Uracil + Ammonia (R00974, EC 3.5.4.1). Catalysed by cytosine/creatinine deaminase: BGIGA_281.
CMP => Cytidine. CMP + H2O <=> Cytidine + Orthophosphate (R00511, EC 3.1.3.5). Catalysed by 5'/3'-nucleotidase: surE.
CMP <=> CDP. ATP + CMP <=> ADP + CDP (R00512, EC 2.7.4.25). Catalysed by CMP/dCMP kinase: cmk (BGIGA_568).
dCMP => dUMP. dCMP + H2O <=> dUMP + Ammonia (R01663, EC 3.5.4.12). Catalysed by dCMP deaminase: comEB (BGIGA_131).
dCMP => Deoxycytidine. dCMP + H2O <=> Deoxycytidine + Orthophosphate (R01664, EC 3.1.3.5). Catalysed by 5'/3'-nucleotidase: surE.
dCMP <=> dCDP. ATP + dCMP <=> ADP + dCDP (R01665, EC 2.7.4.25). Catalysed by CMP/dCMP kinase: cmk.
2'-Deoxy-5-hydroxymethylcytidine-5'-diphosphate => 2'-Deoxy-5-hydroxymethylcytidine-5'-triphosphate. 2'-Deoxy-5-hydroxymethylcytidine-5'-diphosphate + ATP <=> 2'-Deoxy-5-hydroxymethylcytidine-5'-triphosphate + ADP (R00139, EC 2.7.4.6). Catalysed by nucleoside-diphosphate kinase: ndk.
5-Methylcytosine => Thymine. 5-Methylcytosine + H2O <=> Thymine + Ammonia (R01411, EC 3.5.4.1). Catalysed by cytosine/creatinine deaminase: BGIGA_281.
3'-UMP => Uridine. 3'-UMP + H2O <=> Uridine + Orthophosphate (R01877, EC 3.1.3.6). Catalysed by 5'/3'-nucleotidase: surE.
3'-CMP => Cytidine. 3'-CMP + H2O <=> Cytidine + Orthophosphate (R02370, EC 3.1.3.6). Catalysed by 5'/3'-nucleotidase: surE.

This pathway is Pyrimidine metabolism - Blattabacterium sp. (Blaberus giganteus).
KEGG pathway bbg00240
Class: Metabolism > Nucleotide metabolism

Modules complete in this genome:
Pyrimidine ribonucleotide biosynthesis, UMP => UDP/UTP,CDP/CTP (M00052)
Deoxyribonucleotide biosynthesis, ADP/GDP/CDP/UDP => dATP/dGTP/dCTP/dUTP (M00053)
